Pathway: Lysine degradation - Alpha proteobacterium HIMB59
KEGG pathway apc00310
Organism: Alpha proteobacterium HIMB59 (Prokaryotes > Bacteria > Alphaproteobacteria > unclassified Pelagibacteraceae)
Projected from a reference pathway through KEGG orthologs, so not all of it need apply to this organism.
Class: Metabolism > Amino acid metabolism

Reactions
- 5-Oxopentanoate <=> Glutarate. 5-Oxopentanoate + NAD+ + H2O <=> Glutarate + NADH + H+ (R02401, EC 1.2.1.20). Catalysed by succinate-semialdehyde dehydrogenase / glutarate-semialdehyde dehydrogenase: HIMB59_00006760.
- Acetoacetyl-CoA => Acetyl-CoA. 2 Acetyl-CoA <=> CoA + Acetoacetyl-CoA (R00238, EC 2.3.1.9). Catalysed by acetyl-CoA C-acetyltransferase: HIMB59_00002740.
- [Dihydrolipoyllysine-residue succinyltransferase] S-glutaryldihydrolipoyllysine => Glutaryl-CoA. Glutaryl-CoA + Enzyme N6-(dihydrolipoyl)lysine <=> CoA + [Dihydrolipoyllysine-residue succinyltransferase] S-glutaryldihydrolipoyllysine (R02571, EC 2.3.1.61). Catalysed by 2-oxoglutarate dehydrogenase E2 component (dihydrolipoamide succinyltransferase): HIMB59_00002630.
- Enzyme N6-(dihydrolipoyl)lysine => Enzyme N6-(lipoyl)lysine. Enzyme N6-(dihydrolipoyl)lysine + NAD+ <=> Enzyme N6-(lipoyl)lysine + NADH + H+ (R07618, EC 1.8.1.4). Catalysed by dihydrolipoyl dehydrogenase: HIMB59_00012260.
- 5-Aminopentanal => 5-Aminopentanoate. 5-Aminopentanal + NAD+ + H2O <=> 5-Aminopentanoate + NADH + H+ (R12215, EC 1.2.1.19). Catalysed by aminobutyraldehyde dehydrogenase: HIMB59_00011380.
- D-Lysine <=> 6-Amino-2-oxohexanoate. D-Lysine + 2-Oxo acid <=> 6-Amino-2-oxohexanoate + D-Amino acid (R02851, EC 2.6.1.21). Catalysed by D-alanine transaminase: HIMB59_00011690.
- 4-Trimethylammoniobutanal => 4-Trimethylammoniobutanoate. 4-Trimethylammoniobutanal + NAD+ + H2O <=> 4-Trimethylammoniobutanoate + NADH + H+ (R03283, EC 1.2.1.3). Catalysed by aldehyde dehydrogenase (NAD+): HIMB59_00011230.
- 4-Trimethylammoniobutanoate => Carnitine. 4-Trimethylammoniobutanoate + 2-Oxoglutarate + Oxygen <=> Carnitine + Succinate + CO2 (R02397, EC 1.14.11.1). Catalysed by gamma-butyrobetaine dioxygenase: HIMB59_00001420.
